Pathway: Carbon fixation in photosynthetic organisms - Rhizobium sp. N1341
KEGG pathway rhn00710
Organism: Rhizobium sp. N1341 (Prokaryotes > Bacteria > Alphaproteobacteria > Rhizobium)
The steps and any description are KEGG's general ones. This genome's genes are matched to them by orthology.
Class: Metabolism > Energy metabolism

## CAM (Crassulacean acid metabolism), light (module M00169, complete in this genome)
(1) (S)-Malate <=> Pyruvate + CO2. (S)-Malate + NADP+ <=> Pyruvate + CO2 + NADPH + H+ (R00216, EC 1.1.1.40). Catalysed by malate dehydrogenase (oxaloacetate-decarboxylating)(NADP+): tme (AMJ98_CH00407), dme (AMJ98_CH02412).
(2) Pyruvate => Phosphoenolpyruvate. ATP + Pyruvate + Orthophosphate <=> AMP + Phosphoenolpyruvate + Diphosphate (R00206, EC 2.7.9.1). Catalysed by pyruvate, orthophosphate dikinase: ppdK (AMJ98_CH01020).

## Reductive pentose phosphate cycle (Calvin cycle) (module M00165, partly present)
(1) CO2 + D-Ribulose 1,5-bisphosphate => 3-Phospho-D-glycerate. Reaction R00024. No gene is listed for this step.
(2) 3-Phospho-D-glycerate => 3-Phospho-D-glyceroyl phosphate. ATP + 3-Phospho-D-glycerate <=> ADP + 3-Phospho-D-glyceroyl phosphate (R01512, EC 2.7.2.3). Catalysed by phosphoglycerate kinase: pgk (AMJ98_CH03721).
(3) 3-Phospho-D-glyceroyl phosphate => D-Glyceraldehyde 3-phosphate. D-Glyceraldehyde 3-phosphate + Orthophosphate + NAD+ <=> 3-Phospho-D-glyceroyl phosphate + NADH + H+ (R01061, EC 1.2.1.12). Catalysed by glyceraldehyde 3-phosphate dehydrogenase (phosphorylating): gap (AMJ98_CH03717).
(4) D-Glyceraldehyde 3-phosphate <=> Glycerone phosphate (R01015, EC 5.3.1.1). Catalysed by triosephosphate isomerase (TIM): tpiA-1 (AMJ98_CH02238).
(5) D-Glyceraldehyde 3-phosphate + Glycerone phosphate => D-Fructose 1,6-bisphosphate. D-Fructose 1,6-bisphosphate <=> Glycerone phosphate + D-Glyceraldehyde 3-phosphate (R01068, EC 4.1.2.13). Catalysed by fructose-bisphosphate aldolase, class I: AMJ98_CH03722.
(6) D-Fructose 1,6-bisphosphate => D-Fructose 6-phosphate. Reaction R00762. No gene is listed for this step.
(7) D-Fructose 6-phosphate + D-Glyceraldehyde 3-phosphate <=> D-Erythrose 4-phosphate + D-Xylulose 5-phosphate (R01067, EC 2.2.1.1). Catalysed by transketolase: AMJ98_CH02452, AMJ98_CH02453, cbbT (AMJ98_CH03716).
(8) D-Erythrose 4-phosphate + Glycerone phosphate => Sedoheptulose 1,7-bisphosphate. Sedoheptulose 1,7-bisphosphate <=> Glycerone phosphate + D-Erythrose 4-phosphate (R01829, EC 4.1.2.13). Catalysed by fructose-bisphosphate aldolase, class I: AMJ98_CH03722.
(9) From the product of step 7: D-Erythrose 4-phosphate + D-Fructose 6-phosphate => Sedoheptulose 7-phosphate + D-Glyceraldehyde 3-phosphate. Sedoheptulose 7-phosphate + D-Glyceraldehyde 3-phosphate <=> D-Erythrose 4-phosphate + D-Fructose 6-phosphate (R08575, EC 2.2.1.2). Catalysed by transaldolase: tal (AMJ98_CH03904).
(10) From the product of step 8: Sedoheptulose 1,7-bisphosphate => Sedoheptulose 7-phosphate. Reaction R01845. No gene is listed for this step.
(11) Sedoheptulose 7-phosphate + D-Glyceraldehyde 3-phosphate <=> D-Ribose 5-phosphate + D-Xylulose 5-phosphate (R01641, EC 2.2.1.1). Catalysed by transketolase: AMJ98_CH02452, AMJ98_CH02453, cbbT.
(12) D-Ribose 5-phosphate <=> D-Ribulose 5-phosphate (R01056, EC 5.3.1.6). Catalysed by ribose 5-phosphate isomerase A: rpiA (AMJ98_CH02433).
(13) From the product of step 11: D-Xylulose 5-phosphate => D-Ribulose 5-phosphate. D-Ribulose 5-phosphate <=> D-Xylulose 5-phosphate (R01529, EC 5.1.3.1). Catalysed by ribulose-phosphate 3-epimerase: rpe (AMJ98_CH02324).
(14) D-Ribulose 5-phosphate => D-Ribulose 1,5-bisphosphate. Reaction R01523. No gene is listed for this step.

## Further reactions
  Oxaloacetate => (S)-Malate. (S)-Malate + NAD+ <=> Oxaloacetate + NADH + H+ (R00342, EC 1.1.1.37). Catalysed by malate dehydrogenase: mdh (AMJ98_CH04120).
  Oxaloacetate => Phosphoenolpyruvate. ATP + Oxaloacetate <=> ADP + Phosphoenolpyruvate + CO2 (R00341, EC 4.1.1.49). Catalysed by phosphoenolpyruvate carboxykinase (ATP): pckA (AMJ98_CH00037).

## Modules complete in this genome
  CAM (Crassulacean acid metabolism), light (M00169)
